De Novo Triacylglycerol Biosynthesis TG(24:1(15Z)/22:5(7Z,10Z,13Z,16Z,19Z)/20:4(5Z,8Z,11Z,14Z)) (SMP0024105, PW024980)

Organism: Homo sapiens
Category: Metabolic

Reactions and transport:
1. NADH + Dihydroxyacetone phosphate + Hydrogen Ion => NAD + Glycerol 3-phosphate; enzyme: Glycerol-3-phosphate dehydrogenase [NAD(+)], cytoplasmic (GPD1)
2. Nervonoyl-CoA + Glycerol 3-phosphate => Coenzyme A + LPA(24:1(15Z)/0:0); enzyme: Glycerol-3-phosphate acyltransferase 1, mitochondrial (GPAM)
3. Clupanodonoyl-CoA + LPA(24:1(15Z)/0:0) => Coenzyme A + PA(24:1(15Z)/22:5(7Z,10Z,13Z,16Z,19Z)); enzyme: 1-acyl-sn-glycerol-3-phosphate acyltransferase alpha (AGPAT1)
4. Water + PA(24:1(15Z)/22:5(7Z,10Z,13Z,16Z,19Z)) => DG(24:1(15Z)/22:5(7Z,10Z,13Z,16Z,19Z)/0:0) + Phosphate; enzyme: Phosphatidate phosphatase LPIN1 (LPIN1)
5. DG(24:1(15Z)/22:5(7Z,10Z,13Z,16Z,19Z)/0:0) + Arachidonyl-CoA => Coenzyme A + TG(24:1(15Z)/22:5(7Z,10Z,13Z,16Z,19Z)/20:4(5Z,8Z,11Z,14Z)); enzyme: Diacylglycerol O-acyltransferase 1 (DGAT1)

Linked pathways:
Glycolysis via Dihydroxyacetone phosphate

Proteins:
Glycerol-3-phosphate acyltransferase 1, mitochondrial (GPAM, Q9HCL2); Glycerol-3-phosphate dehydrogenase [NAD(+)], cytoplasmic (GPD1, P21695); 1-acyl-sn-glycerol-3-phosphate acyltransferase alpha (AGPAT1, Q99943); Diacylglycerol O-acyltransferase 1 (DGAT1, O75907); Phosphatidate phosphatase LPIN1 (LPIN1, Q14693)

Metabolites:
Arachidonyl-CoA; Clupanodonoyl-CoA; Coenzyme A; DG(24:1(15Z)/22:5(7Z,10Z,13Z,16Z,19Z)/0:0); Dihydroxyacetone phosphate; Glycerol 3-phosphate; Hydrogen Ion; LPA(24:1(15Z)/0:0); NAD; NADH; Nervonoyl-CoA; PA(24:1(15Z)/22:5(7Z,10Z,13Z,16Z,19Z)); Phosphate; TG(24:1(15Z)/22:5(7Z,10Z,13Z,16Z,19Z)/20:4(5Z,8Z,11Z,14Z)); Water

Description:
A triglyceride (TG, triacylglycerol, TAG, or triacylglyceride) is an ester derived from glycerol and three fatty acids. Triglycerides are the main constituents of body fat in humans and other animals, as well as vegetable fat. They are also present in the blood to enable the bidirectional transference of adipose fat and blood glucose from the liver, and are a major component of human skin oils. (Wikipedia) De novo biosynthesis of triglycerides is also known as the phosphatidic acid pathway, and it is mainly associated with the liver and adipose tissue. All membrane-localized enzymes are coloured dark green in the image. First, dihydroxyacetone phosphate (or glycerone phosphate) from glycolysis is used by the cytosolic enzyme glycerol-3-phosphate dehydrogenase [NAD(+)] to synthesize sn-glycerol 3-phosphate. Second, the mitochondrial outer membrane enzyme glycerol-3-phosphate acyltransferase esterifies an acyl-group to the sn-1 position of sn-glycerol 3-phosphate to form 1-acyl-sn-glycerol 3-phosphate (lysophosphatidic acid or LPA). The next three steps are localized to the endoplasmic reticulum membrane. The enzyme 1-acyl-sn-glycerol-3-phosphate acyltransferase converts LPA into phosphatidic acid (1,2-diacyl-sn-glycerol 3-phosphate) by esterifying an acyl-group to the sn-2 position of the glycerol backbone. Next, magnesium-dependent phosphatidate phosphatase catalyzes the conversion of phosphatidic acid into diacylglycerol. Last, the enzyme diacylglycerol O-acyltransferase synthesizes triacylglycerol from diacylglycerol and a fatty acyl-CoA.

References:
PMID 18238778, PMID 21873652, PMID 16214399, PMID 8944226, PMID 24549054, PMID 7772607, PMID 14702039, PMID 17974005